Benzoate Metabolism in an organism or community that the file does not name
Subsystem of target_model_Cluster14_nrps (kaist-sbml/gem), a genome-scale metabolic model of an organism or community that the file does not name. It holds 4 reactions and 5 genes.

- H+ + 4-Carboxymuconolactone => CO2 + 5-Oxo-4,5-dihydrofuran-2-acetate in the cytoplasm. 4-carboxymuconolactone decarboxylase, encoded by XNR_RS02510.
- 5-Oxo-4,5-dihydrofuran-2-acetate + H2O => H+ + 3-Oxoadipate in the cytoplasm. 3-oxoadipate enol-lactone hydrolase (EC 3.1.1.24), encoded by XNR_RS02510.
- Succinyl-CoA + 3-Oxoadipate => Succinate + 3-Oxoadipyl-CoA in the cytoplasm. 3-oxoadipate CoA-transferase (EC 2.8.3.6), encoded by SCO6702 and SCO6703.
- 3,4-Dihydroxybenzoate + O2 => cis,cis-Butadiene-1,2,4-tricarboxylate + 2 H+ in the cytoplasm. protocatechuate 3,4-dioxygenase (EC 1.13.11.3), encoded by SCO6699 and SCO6700.

Genes: SCO6702, SCO6703, XNR_RS02510, SCO6699, SCO6700